Organism: Saccharomyces cerevisiae
Category: Metabolic

Reactions and transport
1. Hydrogen Ion + Glycerone phosphate + NADPH => NADP + Glycerol 3-phosphate
2. (2E)-Hexadecenoyl-CoA + Glycerol 3-phosphate => Coenzyme A + 1-palmitoylglycerol 3-phosphate; enzyme: Glycerol-3-phosphate O-acyltransferase (GPT2, SCT1)
3. Palmityl-CoA + 1-palmitoylglycerol 3-phosphate => Coenzyme A + PA(15:1(9Z)/16:1(9Z)); enzyme: oleoyl-CoA: lysophosphatidate acyltransferase (LOA1, ALE1, TGL4, SLC1, TGL5)
4. Transport: PA(15:1(9Z)/16:1(9Z)) [Mitochondrial Outer Membrane] => PA(15:1(9Z)/16:1(9Z)) [Inner Membrane]; transporter: Ups1/Mdm35p heterodimer (UPS1, MDM35)
5. Transport: PA(15:1(9Z)/16:1(9Z)) [Endoplasmic Reticulum] => PA(15:1(9Z)/16:1(9Z)) [Mitochondrial Outer Membrane]; transporter: ERMES COMPLEX (MMM1, MDM12, MDM10, MDM34)
6. Cytidine triphosphate + Hydrogen Ion + PA(15:1(9Z)/16:1(9Z)) => Pyrophosphate + CDP-DG(15:1(9Z)/16:1(9Z)); enzyme: Phosphatidate cytidylyltransferase (CDS1, TAM41); EC 2.7.7.41
7. CDP-DG(15:1(9Z)/16:1(9Z)) + Glycerol 3-phosphate => Cytidine monophosphate + PGP(15:1(9Z)/16:1(9Z)) + Hydrogen Ion; enzyme: CDP-diacylglycerol--glycerol-3-phosphate 3-phosphatidyltransferase (PGS1); EC 2.7.8.5
8. Water + PGP(15:1(9Z)/16:1(9Z)) => PG(15:1(9Z)/16:1(9Z)) + Phosphate; enzyme: Phosphatidylglycerophosphatase GEP4, mitochondrial (GEP4); EC 3.1.3.27
9. CDP-DG(16:1(11Z)/25:1(11Z)) + PG(15:1(9Z)/16:1(9Z)) => Cytidine monophosphate + CL(15:1(9Z)/16:1(9Z)/16:1(11Z)/25:1(11Z)) + Hydrogen Ion; enzyme: Cardiolipin synthase (CMP-forming) (CRD1); EC 2.7.8.41
10. CL(15:1(9Z)/16:1(9Z)/16:1(11Z)/25:1(11Z)) => CL(15:1(9Z)/16:1(9Z)/16:1(11Z)/25:1(11Z)) (the change is not specified)
11. CL(15:1(9Z)/16:1(9Z)/16:1(11Z)/25:1(11Z)) => 1-MLCL(0:0/16:0/16:0/16:0); enzyme: lipase Cldp1 (CENPK1137D_3078)
12. 1-MLCL(0:0/16:0/16:0/16:0) => 2-MLCL(16:0/16:0/16:0/0:0)
13. 2-MLCL(16:0/16:0/16:0/0:0) => 2-MLCL(16:0/16:0/16:0/0:0) (the change is not specified)
14. 2-MLCL(16:0/16:0/16:0/0:0) => CL(15:1(9Z)/16:1(9Z)/16:1(11Z)/25:1(11Z)); enzyme: transacylase Taz1p (CENPK1137D_1833)

Proteins
Glycerol-3-phosphate O-acyltransferase 2 (GPT2, P36148); Glycerol-3-phosphate O-acyltransferase 1 (SCT1, P32784); acyl-CoA:lyso-phospholipid acyltransferase (ALE1, Q08548); Probable 1-acyl-sn-glycerol-3-phosphate acyltransferase (SLC1, P33333); Lipase 4 (TGL4, P36165); Lysophosphatidic acid:oleoyl-CoA acyltransferase 1 (LOA1, Q06508); Lipase 5 (TGL5, Q12043); CDP-diacylglycerol--glycerol-3-phosphate 3-phosphatidyltransferase (PGS1, P25578); Phosphatidate cytidylyltransferase, mitochondrial (TAM41, P53230); Phosphatidylglycerophosphatase GEP4, mitochondrial (GEP4, P38812); Protein UPS1, mitochondrial (UPS1, Q05776); Mitochondrial distribution and morphology protein 34 (MDM34, P53083); Phosphatidate cytidylyltransferase (CDS1, P38221); Mitochondrial distribution and morphology protein 35 (MDM35, O60200); Maintenance of mitochondrial morphology protein 1 (MMM1, P41800); Mitochondrial distribution and morphology protein 10 (MDM10, P18409); Mitochondrial distribution and morphology protein 12 (MDM12, Q92328); Cardiolipin synthase (CMP-forming) (CRD1, Q07560); lipase Cldp1 (CENPK1137D_3078, N1P9W4); transacylase Taz1p (CENPK1137D_1833, N1NWI7)

Metabolites
(2E)-Hexadecenoyl-CoA; 1-MLCL(0:0/16:0/16:0/16:0); 1-palmitoylglycerol 3-phosphate; 2-MLCL(16:0/16:0/16:0/0:0); CDP-DG(15:1(9Z)/16:1(9Z)); CDP-DG(16:1(11Z)/25:1(11Z)); CL(15:1(9Z)/16:1(9Z)/16:1(11Z)/25:1(11Z)); Coenzyme A; Cytidine monophosphate; Cytidine triphosphate; Glycerol 3-phosphate; Glycerone phosphate; Hydrogen Ion; NADP; NADPH; PA(15:1(9Z)/16:1(9Z)); PG(15:1(9Z)/16:1(9Z)); PGP(15:1(9Z)/16:1(9Z)); Palmityl-CoA; Phosphate; Pyrophosphate; Water

Description
The biosynthesis of cardiolipin (CL) begins in the endoplasmic reticulum. Glycerone phosphate interacts with an NADPH resulting in the release of NADP and glycerol 3-phosphate. Glycerol 3-phosphate reacts with glycerol-3-phosphate O-acyltransferase resulting in the release of 1-acyl-sn-glycerol 3-phosphate (lysophosphatidic acid or LysoPA). The resulting compound reacts with an acyl-CoA via lysophosphatidate acyltransferase, resulting in the release of a phosphatidic acid (PA or 1,2-diacyl-sn-glycerol 3-phosphate). Phosphatidic acid is transported to the mitochondrial outer membrane. Once in, it gets transported into the mitochondrial inner membrane. The phosphatidic acid reacts with cytidine triphosphate through a phosphatidate cytidyltransferase resulting in the release of a CDP-diacylglycerol (CDP-DG). The resulting compound reacts with a glycerol 3-phosphate through a CDP-diacylglycerol-glycerol-3-phosphate 3-phosphatidyltransferase resulting in the release of cytidine monophosphate and phosphatidylglycerophosphate (PGP). PGP reacts with phosphatidylglycerophosphatase GEP4 resulting in the release of phosphatidylglycerol (PG). PG reacts with a CDP-DG through a cardiolipin synthase resulting in the release of CL and cytidine monophosphate. Cardiolipin remodelling begins with the removal of an acyl chain to form 1-monolysocardiolipin (1-MLCL) via the lipase Cld1p. This is followed by the enzyme Taz1p transferring an acyl chain from a phospholipid (e.g. phosphatidylcholine) to reform cardiolipin.

Pathway: Cardiolipin Biosynthesis CL(15:1(9Z)/16:1(9Z)/16:1(11Z)/25:1(11Z)) (SMP0011508, PW012366)